al1_transposed_filled_constrained (YahyaFarooqi/AntiGEM): Lipids
Organism: Bacillus subtilis subsp. subtilis str. 168
28 reactions and 21 genes.
The model file names no subsystems; reactions are grouped by the subsystem or pathway that their identifiers have in BiGG, VMH, KEGG or MetaCyc, so a group may be only a fragment of its pathway.

reaction | equation | compartment | EC | gene rule | PMID
ACACT5r_1: Acetyl CoA C acyltransferase  decanoyl CoA | Acetyl-CoA + Decanoyl CoA <=> 3-Oxododecanoyl-CoA + CoA | cytosol | 2.3.1.16 | fadA [BSU32830] | -
ACACT6r_1: Acetyl CoA C acyltransferase  dodecanoyl CoA | Acetyl-CoA + Dodecanoyl CoA n C120CoA <=> 3-Oxotetradecanoyl-CoA + CoA | cytosol | - | fadA [BSU32830] | -
HACD1_1: 3 hydroxyacyl CoA dehydrogenase  acetoacetyl CoA | Acetoacetyl-CoA + H+ + NADH => S 3 Hydroxybutyryl CoA + NAD+ | cytosol | 1.1.1.35 | fadN [BSU32840] or mmgB [BSU24160] | - Closed in the default model.
ECOAH1_1: 3 hydroxyacyl CoA dehydratase  3 hydroxybutanoyl CoA | S 3 Hydroxybutyryl CoA => Crotonoyl-CoA + H2O | cytosol | 4.2.1.150, 4.2.1.17, 4.2.1.55 | ldeF [BSU18220] or fadB [BSU28540] | - Closed in the default model.
ECOAH2c: Enoyl CoA hydratase  bacterial | 2-Methylprop-2-enoyl-CoA + H2O + H+ => S 3 Hydroxyisobutyryl CoA | cytosol | 4.2.1.17 | ldeF [BSU18220] or fadB [BSU28540] | - Closed in the default model.
ECOAH5_1: 3 hydroxyacyl CoA dehydratase  3 hydroxydodecanoyl CoA | (S)-3-Hydroxydodecanoyl-CoA => H2O + Trans Dodec 2 enoyl CoA | cytosol | 4.2.1.17, 4.2.1.74 | fadB [BSU28540] or ldeF [BSU18220] | - Closed in the default model.
LYSLG_BS: Lysylphosphatidylglycerol synthesis | AMP + H+ + 0.01 Lysylphophatidylglycerol + Diphosphate => ATP + L-Lysine + 0.01 Phosphatidylglycerol B subtils | cytosol | - | BG12900 | -
CLPNS2_BS: Cardiolipin synthase | 0.02 Phosphatidylglycerol B subtils => 0.01 Cardiolipin B subtilis + Glycerol | cytosol | - | clsB [BSU37190] or clsC [BSU37240] or clsA [BSU36590] | - Closed in the default model.
PGPPH_BS: Phosphatidylglycerophosphate phosphohydrolase | 0.01 Phosphatidylglycerol B subtils + Phosphate => H2O + 0.01 Phosphatidylglycerophosphate B subtilis | cytosol | - | - | -
CDGPT_BS: CDPdiacylglycerolsn glycerol 3 phosphate 3 phosphatidyltransferase | CMP + H+ + 0.01 Phosphatidylglycerophosphate B subtilis => 0.01 CDPdiacylglycerol B subtilis + Glycerol 3-phosphate | cytosol | - | pgsA [BSU16920] | -
CDPDSP_BS: CDPdiacylglycerol serine O phosphatidyltransferase | 0.01 CDPdiacylglycerol B subtilis + L-Serine => CMP + H+ + 0.01 Phosphatidylserine B subtilis | cytosol | - | pssA [BSU02270] | - Closed in the default model.
PSDC_BS: Phosphatidylserine decarboxylase | 0.01 Phosphatidylserine B subtilis => CO2 + 0.01 Phosphatidylethanolamine B subtilis | cytosol | - | psd [BSU02290] | - Closed in the default model.
PHCYT_BS: Phosphatidate cytidylyltransferase | 0.01 CDPdiacylglycerol B subtilis + Diphosphate => 0.01 1 2 diacyl sn glycerol 3 phosphate + CTP + H+ | cytosol | - | cdsA [BSU16540] | -
AGPATr_BS: 1 acylglycerol 3 phosphate O acyltransferase | 0.01 1 2 diacyl sn glycerol 3 phosphate + CoA => 0.01 1 Acyl sn glycerol 3 phsophate + 0.07 Iso C170 CoA + 0.17 Anteiso C170 CoA + 0.01 Iso C140 CoA + 0.2 Iso C150 CoA + 0.34 Anteiso C150 CoA + 0.05 Iso C160 CoA + 0.1 Palmitoyl-CoA (n-C16:0CoA) + 0.03 Stearyl CoA n C180CoA + 0.03 Tetradecanoyl-CoA (n-C14:0CoA) | cytosol | - | plsC [BSU09540] | -
G3POA_BS: Glycerol 3 phosphate O acyltransferase | 0.01 1 Acyl sn glycerol 3 phsophate + CoA => 0.07 Iso C170 CoA + 0.17 Anteiso C170 CoA + 0.01 Iso C140 CoA + 0.2 Iso C150 CoA + 0.34 Anteiso C150 CoA + 0.05 Iso C160 CoA + Glycerol 3-phosphate + 0.1 Palmitoyl-CoA (n-C16:0CoA) + 0.03 Stearyl CoA n C180CoA + 0.03 Tetradecanoyl-CoA (n-C14:0CoA) | cytosol | - | - | -
FACOAL170_ISO: Fatty acid  CoA ligase  Iso C170 | AMP + Iso C170 CoA + Diphosphate => ATP + CoA + Fatty acid (Iso-C17:0) | cytosol | - | yhfT [BSU10360] or ldeI [BSU18250] or lcfB [BSU10270] or lcfA [BSU28560] | -
FACOAL170_anteiso: Fatty acid  CoA ligase  anteiso C170 | AMP + Anteiso C170 CoA + Diphosphate => ATP + CoA + Fatty acid (Anteiso-C17:0) | cytosol | - | lcfA [BSU28560] or lcfB [BSU10270] or yhfT [BSU10360] or ldeI [BSU18250] | -
FACOAL150_ISO: Fatty acid  CoA ligase  Iso C150 | ATP + CoA + Fatty acid (Iso-C15:0) <=> AMP + Iso C150 CoA + Diphosphate | cytosol | - | yhfT [BSU10360] or ldeI [BSU18250] or lcfA [BSU28560] or lcfB [BSU10270] | -
FACOAL150_anteiso: Fatty acid  CoA ligase  anteiso C150 | AMP + Anteiso C150 CoA + Diphosphate => ATP + CoA + Fatty acid (Anteiso-C15:0) | cytosol | - | lcfA [BSU28560] or ldeI [BSU18250] or yhfT [BSU10360] or lcfB [BSU10270] | -
FACOAL160_ISO: Fatty acid  CoA ligase  Iso C160 | AMP + Iso C160 CoA + Diphosphate => ATP + CoA + Fatty acid (iso-C16:0) | cytosol | - | lcfB [BSU10270] or yhfT [BSU10360] or ldeI [BSU18250] or lcfA [BSU28560] | -
ACOAD7: Acyl-CoA dehydrogenase (hexadecanoyl-CoA) | NAD+ + Palmitoyl-CoA (n-C16:0CoA) => H+ + Trans-Hexadec-2-enoyl-CoA + NADH | cytosol | - | mmgC [BSU24150] or acdA [BSU37170] | -
PAP_BS: Phosphatidic acid phosphatase | 0.01 1 2 diacyl sn glycerol 3 phosphate + H2O => 0.01 1 2 diacylglycerol + Phosphate | cytosol | - | - | - Closed in the default model.
UGT1_BS: UDP glucosyltransferase  monoglucosyl | 0.01 1 2 diacylglycerol + UDPglucose => H+ + 0.01 Monoglucosyl 1 2 diacylglycerol + UDP | cytosol | - | ugtP [BSU21920] | - Closed in the default model.
UGT2_BS: UDP glucosyltransferase  triglucosyl | 0.01 1 2 diacylglycerol + 3 UDPglucose => 3 H+ + 0.01 Triglucosyl 1 2 diacylglycerol + 3 UDP | cytosol | - | ugtP [BSU21920] | - Closed in the default model.
UGT_BS: UDP glucosyltransferase  diglucosyl | 0.01 1 2 diacylglycerol + 2 UDPglucose => 0.01 Diglucosyl 1 2 diacylglycerol + 2 H+ + 2 UDP | cytosol | - | ugtP [BSU21920] | - Closed in the default model.
FACOAL140_ISO: Fatty acid  CoA ligase  Iso C140 | ATP + CoA + Fatty acid (Iso-C14:0) => AMP + Iso C140 CoA + Diphosphate | cytosol | - | ldeI [BSU18250] or yhfT [BSU10360] or lcfA [BSU28560] or lcfB [BSU10270] | -
ACOAD4_1: Acyl CoA dehydrogenase  decanoyl CoA | Decanoyl CoA + NAD+ => Trans-Dec-2-enoyl-CoA + H+ + NADH | cytosol | 1.3.99.3 | acdA [BSU37170] or mmgC [BSU24150] | -
ACOAD5_1: Acyl CoA dehydrogenase  dodecanoyl CoA | Dodecanoyl CoA n C120CoA + NAD+ => H+ + NADH + Trans Dodec 2 enoyl CoA | cytosol | - | mmgC [BSU24150] or acdA [BSU37170] | -

Genes: fadA, plsC, pgsA, pssA, clsB, clsC, clsA, fadN, mmgB, ldeF, fadB, BG12900, psd, ugtP, ldeI, yhfT, lcfA, lcfB, acdA, mmgC, cdsA